blankName (saracardoso/Metabolic_Models): Thiamine metabolism
Organism: Homo sapiens
6 reactions and 3 genes.

1. MAR08744
   H2O + thiamin-PP -> H+ + Pi + thiamin-P  (mitochondria)
   Genes: NTPCR

2. MAR04204, EC 2.7.6.2
   ATP + thiamin -> AMP + H+ + thiamin-PP  (cytosol)
   Genes: TPK1

3. MAR04206, EC 2.7.6.2
   ATP + thiamin-PP -> ADP + thiamin-PPP  (cytosol)
   Genes: TPK1

4. MAR04207, EC 3.6.1.28
   H2O + thiamin-PPP -> H+ + Pi + thiamin-PP  (cytosol)
   Genes: THTPA

5. MAR04208, EC 3.6.1.15
   H2O + thiamin-PP -> H+ + Pi + thiamin-P  (cytosol)
   Genes: NTPCR

6. MAR08748
   H2O + thiamin-P -> Pi + thiamin  (cytosol)